Aminobenzoate degradation in Magnetococcus sp. (strain MC-1)
Subsystem of Path2Models BMID000000140282, a genome-scale metabolic model of Magnetococcus sp. (strain MC-1). It holds 2 reactions and 2 genes.
The model assigns no subsystems; reactions are grouped by the KEGG pathway of their KEGG reaction, so a group may be only a fragment of its pathway. Arrows are two-way because the pipeline did not curate directions.

- H2O + crotonoyl-CoA(4-) <=> (S)-3-hydroxybutanoyl-CoA(4-) in the intracellular. (S)-3-Hydroxybutanoyl-CoA hydro-lyase (EC 4.2.1.-, 4.2.1.116, 4.2.1.17, 4.2.1.55), encoded by Mmc1_3556.
- 2 H2O + benzonitrile <=> NH4(+) + benzoate in the intracellular. Nitrile aminohydrolase (EC 3.5.5.1, 3.5.5.5, 3.5.5.7), encoded by Mmc1_1403.

Genes: Mmc1_3556, Mmc1_1403